Path2Models BMID000000141136: Glycerophospholipid metabolism
Organism: Methanococcus maripaludis X1
7 reactions and 7 genes.
The model assigns no subsystems; reactions are grouped by the KEGG pathway of their KEGG reaction, so a group may be only a fragment of its pathway. Arrows are two-way because the pipeline did not curate directions.

1. CDP-diacylglycerol:L-serine 3-phosphatidyltransferase (MNXR58187_i), EC 2.7.8.8
   H(+) + CMP + 3-sn-phosphatidyl-L-serine <-> a CDP-diacylglycerol + L-serine  (intracellular)
   Genes: pssA or MetaCyc_GH1C_1334_MONOMER
   KEGG R01800

2. sn-Glycerol-1-phosphate:NADP 2-oxidoreductase (MNXR6571_i), EC 1.1.1.261
   H(+) + NADPH + glycerone phosphate <-> sn-glycerol 1-phosphate(2-) + NADP(+)  (intracellular)
   Genes: MetaCyc_GH1C_240_MONOMER
   KEGG R05680

3. Geranylgeranyl diphosphate:sn-glyceryl phosphate geranylgeranyltransferase (MNXR57044_i), EC 2.5.1.41
   diphosphate(3-) + sn-3-O-(geranylgeranyl)glycerol 1-phosphate(2-) <-> sn-glycerol 1-phosphate(2-) + Geranylgeranyl diphosphate  (intracellular)
   Genes: MetaCyc_GH1C_11_MONOMER
   KEGG R04158

4. Geranylgeranyl diphosphate:sn-3-O-(geranylgeranyl)glycerol 1-phosphate geranylgeranyltransferase (MNXR57045_i), EC 2.5.1.42
   Geranylgeranyl diphosphate + sn-3-O-(geranylgeranyl)glycerol 1-phosphate(2-) <-> diphosphate(3-) + 2,3-bis-O-(geranylgeranyl)glycerol 1-phosphate(2-)  (intracellular)
   Genes: MetaCyc_GH1C_1847_MONOMER
   KEGG R04520

5. CTP:2,3-bis-O-(geranylgeranyl)-sn-glycerol-1-phosphate cytidylyltransferase (MNXR1091_i), EC 2.7.7.67
   H(+) + diphosphate(3-) + CDP-2,3-bis-O-(geranylgeranyl)-sn-glycerol <-> H(+) + 2,3-bis-O-(geranylgeranyl)glycerol 1-phosphate(2-) + CTP(3-)  (intracellular)
   KEGG R08966

6. CTP:sn-glycerol-3-phosphate cytidylyltransferase (MNXR2434_i), EC 2.7.7.39
   H(+) + diphosphate(3-) + CDP-glycerol(2-) <-> H(+) + CTP(3-) + sn-glycerol 3-phosphate(2-)  (intracellular)
   Genes: MetaCyc_GH1C_1084_MONOMER
   KEGG R00856

7. Phosphatidylglycerophosphate phosphohydrolase (MNXR56093_i), EC 3.1.3.27
   H2O + 3-(3-sn-phosphatidyl)-sn-glycerol 1-phosphate <-> sn-glycerol 3-phosphate(2-) + phosphate  (intracellular)
   Genes: MetaCyc_GH1C_1763_MONOMER
   KEGG R02029